A KEGG organism pathway
Organism: Podospora anserina (Eukaryotes > Fungi > Ascomycetes > Sordariomycetes) (part 3 of 3)
Genes are placed on KEGG's reference pathway by orthology. The organism may not use every step.

Further reactions
- Phosphatidyl-N-methylethanolamine <=> Phosphatidyl-N-dimethylethanolamine. S-Adenosyl-L-methionine + Phosphatidyl-N-methylethanolamine <=> S-Adenosyl-L-homocysteine + Phosphatidyl-N-dimethylethanolamine (R03424, EC 2.1.1.71). Catalysed by phosphatidylethanolamine/phosphatidyl-N-methylethanolamine N-methyltransferase: PODANSg2990.
- Phosphatidyl-N-dimethylethanolamine <=> Phosphatidylcholine. S-Adenosyl-L-methionine + Phosphatidyl-N-dimethylethanolamine <=> S-Adenosyl-L-homocysteine + Phosphatidylcholine (R01320, EC 2.1.1.71). Catalysed by phosphatidylethanolamine/phosphatidyl-N-methylethanolamine N-methyltransferase: PODANSg2990.
- Phosphatidylethanolamine <=> 1,2-Diacyl-sn-glycerol. CDP-ethanolamine + 1,2-Diacyl-sn-glycerol <=> CMP + Phosphatidylethanolamine (R02057, EC 2.7.8.1). Catalysed by ethanolaminephosphotransferase: PODANSg09452, PODANSg4531.
- ADP <=> ATP. ATP + NDP <=> ADP + Nucleoside triphosphate (R00331, EC 2.7.4.6). Catalysed by nucleoside-diphosphate kinase: PODANSg8746.
- L-Ornithine <=> L-Glutamate 5-semialdehyde. L-Ornithine + 2-Oxoglutarate <=> L-Glutamate 5-semialdehyde + L-Glutamate (R00667, EC 2.6.1.13). Catalysed by ornithine--oxo-acid transaminase: PODANSg5491.
- L-Glutamate 5-semialdehyde <=> L-Glutamyl 5-phosphate. L-Glutamate 5-semialdehyde + Orthophosphate + NADP+ <=> L-Glutamyl 5-phosphate + NADPH + H+ (R03313, EC 1.2.1.41). Catalysed by glutamate-5-semialdehyde dehydrogenase: PODANSg7878.
- N-Acetyl-L-glutamate 5-semialdehyde <=> N-Acetyl-L-glutamate 5-phosphate. N-Acetyl-L-glutamate 5-semialdehyde + Orthophosphate + NADP+ <=> N-Acetyl-L-glutamate 5-phosphate + NADPH + H+ (R03443, EC 1.2.1.38). Catalysed by N-acetyl-gamma-glutamyl-phosphate reductase / acetylglutamate kinase: PODANSg3930.
- L-Ornithine <=> Putrescine. L-Ornithine <=> Putrescine + CO2 (R00670, EC 4.1.1.17). Catalysed by ornithine decarboxylase: PODANSg8052.
- N-Methylputrescine <=> 1-Methylpyrrolinium. N-Methylputrescine + Oxygen + H+ <=> 1-Methylpyrrolinium + Hydrogen peroxide + Ammonia (R04027, EC 1.4.3.21). Catalysed by primary-amine oxidase: PODANSg1629, PODANSg1815, PODANSg2361, PODANSg2762.
- S-Adenosylmethioninamine + Putrescine <=> Spermidine. S-Adenosylmethioninamine + Putrescine <=> 5'-Methylthioadenosine + Spermidine (R01920, EC 2.5.1.16). Catalysed by spermidine synthase: PODANSg8881.
- sn-Glycerol 3-phosphate <=> Glycerone phosphate. sn-Glycerol 3-phosphate + NAD+ <=> Glycerone phosphate + NADH + H+ (R00842, EC 1.1.1.8). Catalysed by glycerol-3-phosphate dehydrogenase (NAD+): PODANSg09885.
- sn-Glycerol 3-phosphate <=> Glycerone phosphate. sn-Glycerol 3-phosphate + FAD <=> Glycerone phosphate + FADH2 (R00848, EC 1.1.5.3). Catalysed by glycerol-3-phosphate dehydrogenase: PODANSg7083.
- sn-Glycerol 3-phosphate <=> 1-Acyl-sn-glycerol 3-phosphate. sn-Glycerol 3-phosphate + Acyl-CoA <=> 1-Acyl-sn-glycerol 3-phosphate + CoA (R00851, EC 2.3.1.15). Catalysed by glycerol-3-phosphate O-acyltransferase / dihydroxyacetone phosphate acyltransferase: PODANSg3091.
- D-Ribulose 5-phosphate <=> D-Xylulose 5-phosphate (R01529, EC 5.1.3.1). Catalysed by ribulose-phosphate 3-epimerase: PODANSg4357.
- 4-Hydroxy-3-polyprenylbenzoate <=> 3,4-Dihydroxy-5-polyprenylbenzoate. 4-Hydroxy-3-polyprenylbenzoate + 2 Reduced [2Fe-2S] ferredoxin + Oxygen + 2 H+ <=> 3,4-Dihydroxy-5-polyprenylbenzoate + 2 Oxidized [2Fe-2S] ferredoxin + H2O (R08770, EC 1.14.15.45). Catalysed by 4-hydroxy-3-polyprenylbenzoate 5-hydroxylase / 2-methoxy-6-polyprenylphenol 4-hydroxylase: PODANSg10142.
- 3,4-Dihydroxy-5-polyprenylbenzoate <=> 3-Methoxy-4-hydroxy-5-polyprenylbenzoate. 3,4-Dihydroxy-5-polyprenylbenzoate + S-Adenosyl-L-methionine <=> 3-Methoxy-4-hydroxy-5-polyprenylbenzoate + S-Adenosyl-L-homocysteine (R08771, EC 2.1.1.114). Catalysed by polyprenyldihydroxybenzoate methyltransferase / 3-demethylubiquinol 3-O-methyltransferase: PODANSg3177.
- 3-Methoxy-4-hydroxy-5-polyprenylbenzoate <=> 2-Polyprenyl-6-methoxyphenol. 3-Methoxy-4-hydroxy-5-polyprenylbenzoate <=> 2-Polyprenyl-6-methoxyphenol + CO2 (R08772, EC 4.1.1.130). Catalysed by 4-hydroxy-3-methoxy-5-polyprenylbenzoate decarboxylase: PODANSg4250.
- 2-Polyprenyl-6-methoxyphenol <=> 2-Polyprenyl-6-methoxy-1,4-benzoquinone. 2-Polyprenyl-6-methoxyphenol + Oxygen <=> 2-Polyprenyl-6-methoxy-1,4-benzoquinone + H2O (R08773, EC 1.14.13.-). Catalysed by 4-hydroxy-3-polyprenylbenzoate 5-hydroxylase / 2-methoxy-6-polyprenylphenol 4-hydroxylase: PODANSg10142.
- 2-Polyprenyl-6-methoxy-1,4-benzoquinone <=> 2-Polyprenyl-3-methyl-6-methoxy-1,4-benzoquinone. 2-Polyprenyl-6-methoxy-1,4-benzoquinone + S-Adenosyl-L-methionine <=> 2-Polyprenyl-3-methyl-6-methoxy-1,4-benzoquinone + S-Adenosyl-L-homocysteine (R08774). Catalysed by 2-methoxy-6-polyprenyl-1,4-benzoquinol methylase: PODANSg3245.
- 2-Polyprenyl-3-methyl-6-methoxy-1,4-benzoquinone <=> 2-Polyprenyl-3-methyl-5-hydroxy-6-methoxy-1,4-benzoquinone. 2-Polyprenyl-3-methyl-6-methoxy-1,4-benzoquinone + Reduced acceptor + Oxygen <=> 2-Polyprenyl-3-methyl-5-hydroxy-6-methoxy-1,4-benzoquinone + Acceptor + H2O (R08775, EC 1.14.13.-). Catalysed by 3-demethoxyubiquinol 3-hydroxylase: PODANSg955.
- 2-Polyprenyl-3-methyl-5-hydroxy-6-methoxy-1,4-benzoquinone <=> Ubiquinone. 2-Polyprenyl-3-methyl-5-hydroxy-6-methoxy-1,4-benzoquinone + S-Adenosyl-L-methionine <=> Ubiquinone + S-Adenosyl-L-homocysteine (R08781, EC 2.1.1.64). Catalysed by polyprenyldihydroxybenzoate methyltransferase / 3-demethylubiquinol 3-O-methyltransferase: PODANSg3177.
- D-Fructose 6-phosphate <=> D-Fructose 1,6-bisphosphate. ATP + D-Fructose 6-phosphate <=> ADP + D-Fructose 1,6-bisphosphate (R00756, EC 2.7.1.11). Catalysed by 6-phosphofructokinase 1: PODANSg3960.
- D-Fructose 1,6-bisphosphate <=> Glycerone phosphate + D-Glyceraldehyde 3-phosphate (R01068, EC 4.1.2.13). Catalysed by fructose-bisphosphate aldolase, class II: PODANSg126, PODANSg7446.
- D-Glyceraldehyde 3-phosphate <=> Glycerone phosphate (R01015, EC 5.3.1.1). Catalysed by triosephosphate isomerase (TIM): PODANSg5177.
- D-Glyceraldehyde 3-phosphate <=> 3-Phospho-D-glyceroyl phosphate. D-Glyceraldehyde 3-phosphate + Orthophosphate + NAD+ <=> 3-Phospho-D-glyceroyl phosphate + NADH + H+ (R01061, EC 1.2.1.12). Catalysed by glyceraldehyde 3-phosphate dehydrogenase (phosphorylating): PODANSg6336.
- D-Glyceraldehyde 3-phosphate + D-Fructose 6-phosphate <=> D-Erythrose 4-phosphate + D-Xylulose 5-phosphate. D-Fructose 6-phosphate + D-Glyceraldehyde 3-phosphate <=> D-Erythrose 4-phosphate + D-Xylulose 5-phosphate (R01067, EC 2.2.1.1). Catalysed by transketolase: PODANSg8079.
- D-Glyceraldehyde 3-phosphate + Sedoheptulose 7-phosphate <=> D-Xylulose 5-phosphate + D-Ribose 5-phosphate. Sedoheptulose 7-phosphate + D-Glyceraldehyde 3-phosphate <=> D-Ribose 5-phosphate + D-Xylulose 5-phosphate (R01641, EC 2.2.1.1). Catalysed by transketolase: PODANSg8079.
- D-Ribose 5-phosphate <=> 5-Phospho-alpha-D-ribose 1-diphosphate. ATP + D-Ribose 5-phosphate <=> AMP + 5-Phospho-alpha-D-ribose 1-diphosphate (R01049, EC 2.7.6.1). Catalysed by ribose-phosphate pyrophosphokinase: PODANS72p176, PODANSg6290, PODANSg6677, PODANSg8051.
- D-Ribose 5-phosphate <=> D-Ribulose 5-phosphate (R01056, EC 5.3.1.6). Catalysed by ribose 5-phosphate isomerase A: PODANSg6046; ribose 5-phosphate isomerase B: PODANSg7444.
- D-Glyceraldehyde 3-phosphate + Sedoheptulose 7-phosphate <=> D-Erythrose 4-phosphate + D-Fructose 6-phosphate. Sedoheptulose 7-phosphate + D-Glyceraldehyde 3-phosphate <=> D-Erythrose 4-phosphate + D-Fructose 6-phosphate (R08575, EC 2.2.1.2). Catalysed by transaldolase: PODANSg4225.
- D-Fructose 6-phosphate <=> D-Fructose 1,6-bisphosphate. D-Fructose 1,6-bisphosphate + H2O <=> D-Fructose 6-phosphate + Orthophosphate (R00762, EC 3.1.3.11). Catalysed by fructose-1,6-bisphosphatase I: PODANSg2916.
- L-2-Aminoadipate <=> 2-Oxoadipate. L-2-Aminoadipate + 2-Oxoglutarate <=> 2-Oxoadipate + L-Glutamate (R01939, EC 2.6.1.39). Catalysed by aromatic amino acid aminotransferase I / 2-aminoadipate transaminase: PODANSg5646.
- 2-Oxoadipate <=> Glutaryl-CoA. 2-Oxoadipate + CoA + NAD+ <=> Glutaryl-CoA + CO2 + NADH + H+ (R01933, EC 1.2.1.-). Catalysed by dihydrolipoyl dehydrogenase: PODANSg9262; 2-oxoglutarate dehydrogenase E2 component (dihydrolipoamide succinyltransferase): PODANSg9218.
- L-2-Aminoadipate <=> L-2-Aminoadipate adenylate. L-2-Aminoadipate + ATP <=> L-2-Aminoadipate adenylate + Diphosphate (R03098, EC 1.2.1.95). Catalysed by L-2-aminoadipate reductase: PODANSg09765.
- L-2-Aminoadipate adenylate <=> alpha-Aminoadipoyl-S-acyl enzyme. L-2-Aminoadipate adenylate + Holo-Lys2 <=> alpha-Aminoadipoyl-S-acyl enzyme + AMP (R04863, EC 1.2.1.95). Catalysed by L-2-aminoadipate reductase: PODANSg09765.
- alpha-Aminoadipoyl-S-acyl enzyme <=> L-2-Aminoadipate 6-semialdehyde. alpha-Aminoadipoyl-S-acyl enzyme + NADPH + H+ <=> L-2-Aminoadipate 6-semialdehyde + Holo-Lys2 + NADP+ (R04390, EC 1.2.1.95). Catalysed by L-2-aminoadipate reductase: PODANSg09765.
- N6-(L-1,3-Dicarboxypropyl)-L-lysine <=> L-Lysine. N6-(L-1,3-Dicarboxypropyl)-L-lysine + NAD+ + H2O <=> L-Lysine + 2-Oxoglutarate + NADH + H+ (R00715, EC 1.5.1.7). Catalysed by saccharopine dehydrogenase (NAD+, L-lysine forming): PODANSg5796.
- L-2-Aminoadipate 6-semialdehyde <=> N6-(L-1,3-Dicarboxypropyl)-L-lysine. N6-(L-1,3-Dicarboxypropyl)-L-lysine + NADP+ + H2O <=> L-Glutamate + L-2-Aminoadipate 6-semialdehyde + NADPH + H+ (R02315, EC 1.5.1.10). Catalysed by saccharopine dehydrogenase (NADP+, L-glutamate forming): PODANSg8147.
- Cephalosporin C <=> (7R)-7-(5-Carboxy-5-oxopentanoyl)aminocephalosporinate. Cephalosporin C + H2O + Oxygen <=> (7R)-7-(5-Carboxy-5-oxopentanoyl)aminocephalosporinate + Ammonia + Hydrogen peroxide (R07400, EC 1.4.3.3). Catalysed by D-amino-acid oxidase: PODANS72p037, PODANSg5857.
- S-Adenosyl-L-methionine <=> S-Adenosylmethioninamine. S-Adenosyl-L-methionine + H+ <=> S-Adenosylmethioninamine + CO2 (R00178, EC 4.1.1.50). Catalysed by S-adenosylmethionine decarboxylase: PODANSg8610.
- L-Arginine <=> Urea + L-Ornithine. L-Arginine + H2O <=> L-Ornithine + Urea (R00551, EC 3.5.3.1). Catalysed by arginase: PODANSg2700.
- Prephenate <=> 3-(4-Hydroxyphenyl)pyruvate. Prephenate + NADP+ <=> 3-(4-Hydroxyphenyl)pyruvate + CO2 + NADPH + H+ (R01730, EC 1.3.1.13). Catalysed by prephenate dehydrogenase (NADP+): PODANSg5004.
- Isocitrate <=> 2-Oxoglutarate. Isocitrate + NAD+ <=> 2-Oxoglutarate + CO2 + NADH + H+ (R00709, EC 1.1.1.41). Catalysed by isocitrate dehydrogenase (NAD+): PODANSg09844, PODANSg7259.
- Isocitrate <=> Oxalosuccinate. Isocitrate + NADP+ <=> Oxalosuccinate + NADPH + H+ (R01899, EC 1.1.1.42). Catalysed by isocitrate dehydrogenase: PODANSg976.
- Oxalosuccinate <=> 2-Oxoglutarate. Oxalosuccinate <=> 2-Oxoglutarate + CO2 (R00268, EC 1.1.1.42). Catalysed by isocitrate dehydrogenase: PODANSg976.
- (S)-Malate <=> Fumarate. (S)-Malate <=> Fumarate + H2O (R01082, EC 4.2.1.2). Catalysed by fumarate hydratase, class II: PODANSg4428.
- D-Glucose 1-phosphate <=> ADP-glucose. ADP-glucose + H2O <=> AMP + D-Glucose 1-phosphate (R00951, EC 3.6.1.21). Catalysed by ADP-sugar diphosphatase: PODANSg4036.
- D-Glucose 1-phosphate <=> alpha-D-Glucose 6-phosphate (R00959, EC 5.4.2.2). Catalysed by phosphoglucomutase: PODANSg2151.
- alpha-D-Glucose 6-phosphate <=> beta-D-Glucose 6-phosphate (R02739, EC 5.1.3.15, 5.3.1.9). Catalysed by glucose-6-phosphate 1-epimerase: PODANSg09596; glucose-6-phosphate isomerase: PODANS72p112.
- beta-D-Glucose 6-phosphate <=> D-Glucono-1,5-lactone 6-phosphate. beta-D-Glucose 6-phosphate + NADP+ <=> D-Glucono-1,5-lactone 6-phosphate + NADPH + H+ (R02736, EC 1.1.1.363, 1.1.1.49). Catalysed by glucose-6-phosphate 1-dehydrogenase: PODANSg5654.
- D-Glucono-1,5-lactone 6-phosphate <=> 6-Phospho-D-gluconate. D-Glucono-1,5-lactone 6-phosphate + H2O <=> 6-Phospho-D-gluconate (R02035, EC 3.1.1.31). Catalysed by 6-phosphogluconolactonase: PODANSg5320.
- 6-Phospho-D-gluconate <=> D-Ribulose 5-phosphate. 6-Phospho-D-gluconate + NADP+ <=> D-Ribulose 5-phosphate + CO2 + NADPH + H+ (R01528, EC 1.1.1.44). Catalysed by 6-phosphogluconate dehydrogenase: PODANSg4621, PODANSg5877.
- 6-Phospho-D-gluconate <=> D-Ribulose 5-phosphate. 6-Phospho-D-gluconate + NAD+ <=> D-Ribulose 5-phosphate + CO2 + NADH + H+ (R10221, EC 1.1.1.343). Catalysed by 6-phosphogluconate dehydrogenase: PODANSg4621, PODANSg5877.
- beta-D-Glucose 6-phosphate <=> D-Glucono-1,5-lactone 6-phosphate. beta-D-Glucose 6-phosphate + NAD+ <=> D-Glucono-1,5-lactone 6-phosphate + NADH + H+ (R10907, EC 1.1.1.363). Catalysed by glucose-6-phosphate 1-dehydrogenase: PODANSg5654.
- alpha-D-Glucose 6-phosphate <=> beta-D-Fructose 6-phosphate (R02740, EC 5.3.1.9). Catalysed by glucose-6-phosphate isomerase: PODANS72p112.
- alpha-D-Glucose 6-phosphate <=> D-Fructose 6-phosphate (R13199, EC 5.3.1.9). Catalysed by glucose-6-phosphate isomerase: PODANS72p112.
- D-Glucose 1-phosphate <=> D-Glucose 6-phosphate (R08639, EC 5.4.2.2). Catalysed by phosphoglucomutase: PODANSg2151.
- D-Glucose 6-phosphate <=> D-Glucose. ATP + D-Glucose <=> ADP + D-Glucose 6-phosphate (R00299, EC 2.7.1.1). Catalysed by hexokinase: PODANSg09944, PODANSg3980.
- D-Glucono-1,5-lactone <=> D-Gluconic acid. D-Glucono-1,5-lactone + H2O <=> D-Gluconic acid (R01519, EC 3.1.1.17). Catalysed by gluconolactonase: PODANSg3564.
- D-Gluconic acid <=> 6-Phospho-D-gluconate. ATP + D-Gluconic acid <=> ADP + 6-Phospho-D-gluconate (R01737, EC 2.7.1.12). Catalysed by gluconokinase: PODANSg2062.
- D-Glucose 6-phosphate <=> D-Fructose 6-phosphate (R00771, EC 5.3.1.9). Catalysed by glucose-6-phosphate isomerase: PODANS72p112.
- D-Glucose 6-phosphate <=> 1D-myo-Inositol 3-phosphate (R07324, EC 5.5.1.4). Catalysed by myo-inositol-1-phosphate synthase: PODANSg7959.
- 1D-myo-Inositol 3-phosphate <=> myo-Inositol. 1D-myo-Inositol 3-phosphate + H2O <=> myo-Inositol + Orthophosphate (R01187, EC 3.1.3.25). Catalysed by myo-inositol-1(or 4)-monophosphatase: PODANSg2396, PODANSg3620.
- Starch <=> D-Glucose 1-phosphate. Starch + Orthophosphate <=> Amylose + D-Glucose 1-phosphate (R02111, EC 2.4.1.1). Catalysed by glycogen phosphorylase: PODANSg3755; glycogen debranching enzyme: PODANSg09886.
- Starch <=> Maltose + Dextrin. Starch <=> Dextrin + Maltose (R02112, EC 3.2.1.1). Catalysed by alpha-amylase: PODANSg1062, PODANSg1348, PODANSg5975, PODANSg6819.
- Maltodextrin <=> Maltose. Maltodextrin + H2O <=> Maltose (R11262, EC 3.2.1.1). Catalysed by alpha-amylase: PODANSg1062, PODANSg1348, PODANSg5975, PODANSg6819.
- alpha,alpha-Trehalose <=> D-Glucose. alpha,alpha-Trehalose + H2O <=> 2 D-Glucose (R00010, EC 3.2.1.28). Catalysed by alpha,alpha-trehalase: PODANSg09446, PODANSg8867.
- L-Homoserine <=> O-Succinyl-L-homoserine. Succinyl-CoA + L-Homoserine <=> CoA + O-Succinyl-L-homoserine (R01777, EC 2.3.1.46). Catalysed by homoserine O-acetyltransferase/O-succinyltransferase: PODANSg3682.
- O-Succinyl-L-homoserine <=> Succinate + L-Cystathionine. O-Succinyl-L-homoserine + L-Cysteine <=> L-Cystathionine + Succinate (R03260, EC 2.5.1.48). Catalysed by cystathionine gamma-synthase: PODANSg09945, PODANSg2271, PODANSg9227.
- Succinate <=> Succinyl-CoA. GTP + Succinate + CoA <=> GDP + Orthophosphate + Succinyl-CoA (R00432, EC 6.2.1.4). Catalysed by succinyl-CoA synthetase alpha subunit: PODANSg5971, PODANSg8268; succinyl-CoA synthetase beta subunit: PODANSg6609.
- Succinate <=> Succinyl-CoA. ITP + Succinate + CoA <=> IDP + Orthophosphate + Succinyl-CoA (R00727, EC 6.2.1.4). Catalysed by succinyl-CoA synthetase alpha subunit: PODANSg5971, PODANSg8268; succinyl-CoA synthetase beta subunit: PODANSg6609.
- Succinate <=> Fumarate. Quinone + Succinate <=> Hydroquinone + Fumarate (R02164, EC 1.3.5.1). Catalysed by succinate dehydrogenase (ubiquinone) flavoprotein subunit: PODANSg5625; succinate dehydrogenase (ubiquinone) iron-sulfur subunit: PODANSg5587; succinate dehydrogenase (ubiquinone) cytochrome b560 subunit: PODANSg8525; succinate dehydrogenase (ubiquinone) membrane anchor subunit: PODANSg09574.
- L-Threonine <=> Glycine. L-Threonine <=> Glycine + Acetaldehyde (R00751, EC 4.1.2.48). Catalysed by threonine aldolase: PODANSg09447.
- L-Threonine <=> 2-Oxobutanoate. L-Threonine <=> 2-Oxobutanoate + Ammonia (R00996, EC 4.3.1.19). Catalysed by threonine dehydratase: PODANSg2414; L-serine/L-threonine ammonia-lyase: PODANSg8397.
- dTDP-L-rhamnose <=> dTDP-4-oxo-6-deoxy-D-glucose. dTDP-L-rhamnose + NADP+ <=> dTDP-4-oxo-6-deoxy-D-glucose + NADPH + H+ (R08935, EC 1.1.1.-). Catalysed by 3,5-epimerase/4-reductase: PODANSg2376.
- Fe-coproporphyrin III <=> Coproporphyrin III. Fe-coproporphyrin III + 2 H+ <=> Coproporphyrin III + Fe2+ (R11329, EC 4.99.1.9). Catalysed by protoporphyrin/coproporphyrin ferrochelatase: PODANSg7156.
- Aminofructose 6-phosphate <=> Iminoerythrose 4-phosphate. Aminofructose 6-phosphate + D-Ribose 5-phosphate <=> Iminoerythrose 4-phosphate + Sedoheptulose 7-phosphate (R06590, EC 2.2.1.1). Catalysed by transketolase: PODANSg8079.
- Cadaverine <=> 5-Aminopentanal. Cadaverine + H2O + Oxygen <=> 5-Aminopentanal + Ammonia + Hydrogen peroxide (R06740, EC 1.4.3.21). Catalysed by primary-amine oxidase: PODANSg1629, PODANSg1815, PODANSg2361, PODANSg2762.
- AMP <=> ADP. ADP + H2O <=> AMP + Orthophosphate (R00122, EC 3.6.1.5). Catalysed by Golgi apyrase: PODANSg7327.
- AMP <=> ADP. ATP + AMP <=> 2 ADP (R00127, EC 2.7.4.3). Catalysed by adenylate kinase: PODANSg6367; adenylate kinase: PODANSg8348.
- AMP <=> IMP. AMP + H2O <=> IMP + Ammonia (R00181, EC 3.5.4.6). Catalysed by AMP deaminase: PODANSg4372.
- IMP <=> 1-(5'-Phosphoribosyl)-5-formamido-4-imidazolecarboxamide. IMP + H2O <=> 1-(5'-Phosphoribosyl)-5-formamido-4-imidazolecarboxamide (R01127, EC 3.5.4.10). Catalysed by phosphoribosylaminoimidazolecarboxamide formyltransferase / IMP cyclohydrolase: PODANSg5626.
- IMP <=> Xanthosine 5'-phosphate. IMP + NAD+ + H2O <=> Xanthosine 5'-phosphate + NADH + H+ (R01130, EC 1.1.1.205). Catalysed by IMP dehydrogenase: PODANSg5795.
- AMP <=> ADP. Nucleoside triphosphate + AMP <=> NDP + ADP (R00333, EC 2.7.4.10). Catalysed by nucleoside-triphosphate--adenylate kinase: PODANSg09416.
- L-Asparagine <=> L-Aspartate. L-Asparagine + H2O <=> L-Aspartate + Ammonia (R00485, EC 3.5.1.1). Catalysed by L-asparaginase: PODANSg3292, PODANSg3690.
- Sulfate <=> Adenylyl sulfate. ATP + Sulfate <=> Diphosphate + Adenylyl sulfate (R00529, EC 2.7.7.4). Catalysed by sulfate adenylyltransferase: PODANSg4524.
- L-Asparagine <=> L-Aspartate. ATP + L-Aspartate + L-Glutamine + H2O <=> AMP + Diphosphate + L-Asparagine + L-Glutamate (R00578, EC 6.3.5.4). Catalysed by asparagine synthase (glutamine-hydrolysing): PODANSg1125, PODANSg8830.
- N-Acetylornithine <=> L-Ornithine. N-Acetylornithine + H2O <=> Acetate + L-Ornithine (R00669, EC 3.5.1.16). Catalysed by acetylornithine deacetylase: PODANSg2321.
- (S)-Lactate <=> Pyruvate. (S)-Lactate + NAD+ <=> Pyruvate + NADH + H+ (R00703, EC 1.1.1.27). Catalysed by L-lactate dehydrogenase: PODANSg09793, PODANSg866.
- Ethanol <=> Acetaldehyde. Ethanol + NADP+ <=> Acetaldehyde + NADPH + H+ (R00746, EC 1.1.1.2). Catalysed by alcohol dehydrogenase (NADP+): PODANSg2904, PODANSg4584, PODANSg515.
- Ethanol <=> Acetaldehyde. Ethanol + NAD+ <=> Acetaldehyde + NADH + H+ (R00754, EC 1.1.1.1). Catalysed by S-(hydroxymethyl)glutathione dehydrogenase / alcohol dehydrogenase: PODANSg8007; alcohol dehydrogenase, propanol-preferring: PODANSg3584, PODANSg6586.
- 5-Phosphoribosylamine <=> 5-Phospho-alpha-D-ribose 1-diphosphate. 5-Phosphoribosylamine + Diphosphate + L-Glutamate <=> L-Glutamine + 5-Phospho-alpha-D-ribose 1-diphosphate + H2O (R01072, EC 2.4.2.14). Catalysed by amidophosphoribosyltransferase: PODANSg8872.
- L-Leucine <=> 4-Methyl-2-oxopentanoate. L-Leucine + 2-Oxoglutarate <=> 4-Methyl-2-oxopentanoate + L-Glutamate (R01090, EC 2.6.1.42). Catalysed by branched-chain amino acid aminotransferase: PODANSg09827, PODANSg2994, PODANSg8851.
- Butanoyl-CoA <=> Crotonoyl-CoA. Butanoyl-CoA + FAD <=> FADH2 + Crotonoyl-CoA (R01175, EC 1.3.8.7). Catalysed by acyl-CoA dehydrogenase: PODANSg4095, PODANSg8909; short-chain 2-methylacyl-CoA dehydrogenase: PODANS72p032.
- alpha-D-Glucose <=> beta-D-Glucose (R01602, EC 5.1.3.3). Catalysed by aldose 1-epimerase: PODANSg1167, PODANSg1267, PODANSg6593.
- beta-D-Glucose <=> beta-D-Glucose 6-phosphate. ATP + beta-D-Glucose <=> ADP + beta-D-Glucose 6-phosphate (R01600, EC 2.7.1.1). Catalysed by hexokinase: PODANSg09944, PODANSg3980.
- Apo-[acyl-carrier protein] <=> Acyl-carrier protein. CoA + Apo-[acyl-carrier protein] <=> Adenosine 3',5'-bisphosphate + Acyl-carrier protein (R01625, EC 2.7.8.7). Catalysed by holo-[acyl-carrier protein] synthase: PODANSg3657.
- alpha-D-Glucose <=> alpha-D-Glucose 6-phosphate. ATP + alpha-D-Glucose <=> ADP + alpha-D-Glucose 6-phosphate (R01786, EC 2.7.1.1). Catalysed by hexokinase: PODANSg09944, PODANSg3980.
- Homoisocitrate <=> 2-Oxoadipate. Homoisocitrate + NAD+ <=> 2-Oxoadipate + CO2 + NADH + H+ (R01934, EC 1.1.1.87). Catalysed by homoisocitrate dehydrogenase: PODANSg09901.
- 2-Hexaprenyl-3-methyl-5-hydroxy-6-methoxy-1,4-benzoquinone <=> Ubiquinone-6. 2-Hexaprenyl-3-methyl-5-hydroxy-6-methoxy-1,4-benzoquinone + S-Adenosyl-L-methionine <=> Ubiquinone-6 + S-Adenosyl-L-homocysteine (R02175, EC 2.1.1.64). Catalysed by polyprenyldihydroxybenzoate methyltransferase / 3-demethylubiquinol 3-O-methyltransferase: PODANSg3177.
- N-Acetylornithine <=> N-Acetyl-L-glutamate 5-semialdehyde. N-Acetylornithine + 2-Oxoglutarate <=> N-Acetyl-L-glutamate 5-semialdehyde + L-Glutamate (R02283, EC 2.6.1.11). Catalysed by acetylornithine aminotransferase: PODANSg6788.
- Bilirubin <=> Biliverdin. 2 Bilirubin + Oxygen <=> 2 Biliverdin + 2 H2O (R02394, EC 1.3.3.5). Catalysed by bilirubin oxidase: PODANS72p329, PODANSg1176.
- Prunasin <=> Mandelonitrile. Prunasin + H2O <=> Mandelonitrile + D-Glucose (R02558, EC 3.2.1.21). Catalysed by beta-glucosidase: PODANSg5455; beta-glucosidase: PODANS72p307, PODANSg1771, PODANSg2811, PODANSg329, PODANSg4734, PODANSg5578, PODANSg8786, PODANSg8883.
- Prunasin <=> Amygdalin. Prunasin + D-Glucose <=> Amygdalin + H2O (R02985, EC 3.2.1.21). Catalysed by beta-glucosidase: PODANSg5455; beta-glucosidase: PODANS72p307, PODANSg1771, PODANSg2811, PODANSg329, PODANSg4734, PODANSg5578, PODANSg8786, PODANSg8883.
- (S)-3-Hydroxybutanoyl-CoA <=> Crotonoyl-CoA. (S)-3-Hydroxybutanoyl-CoA <=> Crotonoyl-CoA + H2O (R03026, EC 4.2.1.17). Catalysed by enoyl-CoA hydratase: PODANSg5423, PODANSg7554.
- (S)-2-Methylbutanoyl-CoA <=> 2-Methylbut-2-enoyl-CoA. (S)-2-Methylbutanoyl-CoA + Acceptor <=> 2-Methylbut-2-enoyl-CoA + Reduced acceptor (R03172, EC 1.3.8.5, 1.3.8.7). Catalysed by acyl-CoA dehydrogenase: PODANSg4095, PODANSg8909; short-chain 2-methylacyl-CoA dehydrogenase: PODANS72p032.
- Links (S)-2-Methylbutanoyl-CoA and CoA. (S)-2-Methylbutanoyl-CoA + Enzyme N6-(dihydrolipoyl)lysine <=> CoA + [Dihydrolipoyllysine-residue (2-methylpropanoyl)transferase] S-(2-methylbutanoyl)dihydrolipoyllysine (R03174, EC 2.3.1.168). Catalysed by 2-oxoisovalerate dehydrogenase E2 component (dihydrolipoyl transacylase): PODANSg2063.
- 5-Phosphoribosylamine <=> 5'-Phosphoribosylglycinamide. ATP + 5-Phosphoribosylamine + Glycine <=> ADP + Orthophosphate + 5'-Phosphoribosylglycinamide (R04144, EC 6.3.4.13). Catalysed by phosphoribosylamine--glycine ligase / phosphoribosylformylglycinamidine cyclo-ligase: PODANSg5460.
- 5'-Phosphoribosylglycinamide <=> 5'-Phosphoribosyl-N-formylglycinamide. 10-Formyltetrahydrofolate + 5'-Phosphoribosylglycinamide <=> Tetrahydrofolate + 5'-Phosphoribosyl-N-formylglycinamide (R04325, EC 2.1.2.2). Catalysed by phosphoribosylglycinamide formyltransferase: PODANSg8669.
- 5'-Phosphoribosyl-N-formylglycinamide <=> 2-(Formamido)-N1-(5'-phosphoribosyl)acetamidine. ATP + 5'-Phosphoribosyl-N-formylglycinamide + L-Glutamine + H2O <=> ADP + Orthophosphate + 2-(Formamido)-N1-(5'-phosphoribosyl)acetamidine + L-Glutamate (R04463, EC 6.3.5.3). Catalysed by phosphoribosylformylglycinamidine synthase: PODANSg6129.
- 2-(Formamido)-N1-(5'-phosphoribosyl)acetamidine <=> Aminoimidazole ribotide. ATP + 2-(Formamido)-N1-(5'-phosphoribosyl)acetamidine <=> ADP + Orthophosphate + Aminoimidazole ribotide (R04208, EC 6.3.3.1). Catalysed by phosphoribosylamine--glycine ligase / phosphoribosylformylglycinamidine cyclo-ligase: PODANSg5460.
- 1-(5-Phospho-D-ribosyl)-5-amino-4-imidazolecarboxylate <=> Aminoimidazole ribotide. 1-(5-Phospho-D-ribosyl)-5-amino-4-imidazolecarboxylate <=> Aminoimidazole ribotide + CO2 (R04209, EC 4.1.1.21). Catalysed by phosphoribosylaminoimidazole carboxylase: PODANSg5612.
- 1-(5-Phospho-D-ribosyl)-5-amino-4-imidazolecarboxylate <=> 1-(5'-Phosphoribosyl)-5-amino-4-(N-succinocarboxamide)-imidazole. ATP + 1-(5-Phospho-D-ribosyl)-5-amino-4-imidazolecarboxylate + L-Aspartate <=> ADP + Orthophosphate + 1-(5'-Phosphoribosyl)-5-amino-4-(N-succinocarboxamide)-imidazole (R04591, EC 6.3.2.6). Catalysed by phosphoribosylaminoimidazole-succinocarboxamide synthase: PODANSg4192.
- 1-(5'-Phosphoribosyl)-5-amino-4-(N-succinocarboxamide)-imidazole <=> 1-(5'-Phosphoribosyl)-5-amino-4-imidazolecarboxamide. 1-(5'-Phosphoribosyl)-5-amino-4-(N-succinocarboxamide)-imidazole <=> Fumarate + 1-(5'-Phosphoribosyl)-5-amino-4-imidazolecarboxamide (R04559, EC 4.3.2.2). Catalysed by adenylosuccinate lyase: PODANSg4832.
- 1-(5'-Phosphoribosyl)-5-amino-4-imidazolecarboxamide <=> 1-(5'-Phosphoribosyl)-5-formamido-4-imidazolecarboxamide. 10-Formyltetrahydrofolate + 1-(5'-Phosphoribosyl)-5-amino-4-imidazolecarboxamide <=> Tetrahydrofolate + 1-(5'-Phosphoribosyl)-5-formamido-4-imidazolecarboxamide (R04560, EC 2.1.2.3). Catalysed by phosphoribosylaminoimidazolecarboxamide formyltransferase / IMP cyclohydrolase: PODANSg5626.
- (2S,3S)-3-Hydroxy-2-methylbutanoyl-CoA <=> 2-Methylbut-2-enoyl-CoA. (2S,3S)-3-Hydroxy-2-methylbutanoyl-CoA <=> 2-Methylbut-2-enoyl-CoA + H2O (R04204, EC 4.2.1.17). Catalysed by enoyl-CoA hydratase: PODANSg5423, PODANSg7554.
- Homoisocitrate <=> (Z)-But-1-ene-1,2,4-tricarboxylate. Homoisocitrate <=> (Z)-But-1-ene-1,2,4-tricarboxylate + H2O (R04371, EC 4.2.1.36). Catalysed by homoaconitate hydratase: PODANSg8469.
- Lathosterol <=> 7-Dehydrocholesterol. Lathosterol + 2 Ferrocytochrome b5 + Oxygen + 2 H+ <=> 7-Dehydrocholesterol + 2 Ferricytochrome b5 + 2 H2O (R07215, EC 1.14.19.20). Catalysed by Delta7-sterol 5-desaturase: PODANSg5469.
- 1,7-Dimethylxanthine <=> 1,7-Dimethyluric acid. 1,7-Dimethylxanthine + Oxygen + H2O <=> 1,7-Dimethyluric acid + Hydrogen peroxide (R07977, EC 1.17.3.2). Catalysed by xanthine dehydrogenase/oxidase: PODANSg6463.
- Versicolorone <=> Versiconol acetate. Versicolorone + NADPH + H+ + Oxygen <=> Versiconol acetate + NADP+ + H2O (R10478). Catalysed by hydroxyversicolorone monooxygenase: PODANSg8551.
- Versiconol acetate <=> Versiconol. Versiconol acetate + H2O <=> Versiconol + Acetate (R10398, EC 3.1.1.94). Catalysed by versiconal hemiacetal acetate esterase: PODANSg8561.
- Very-long-chain (3R)-3-hydroxyacyl-CoA <=> Very-long-chain 3-oxoacyl-CoA. Very-long-chain (3R)-3-hydroxyacyl-CoA + NADP+ <=> Very-long-chain 3-oxoacyl-CoA + NADPH + H+ (R10826, EC 1.1.1.330). Catalysed by 17beta-estradiol 17-dehydrogenase / very-long-chain 3-oxoacyl-CoA reductase: PODANSg1189, PODANSg3507, PODANSg7603.
- Very-long-chain (3R)-3-hydroxyacyl-CoA <=> Very-long-chain trans-2,3-dehydroacyl-CoA. Very-long-chain (3R)-3-hydroxyacyl-CoA <=> Very-long-chain trans-2,3-dehydroacyl-CoA + H2O (R10827, EC 4.2.1.134). Catalysed by very-long-chain (3R)-3-hydroxyacyl-CoA dehydratase: PODANSg5141.
- Very-long-chain trans-2,3-dehydroacyl-CoA <=> Very-long-chain acyl-CoA. Very-long-chain acyl-CoA + NADP+ <=> Very-long-chain trans-2,3-dehydroacyl-CoA + NADPH + H+ (R10828, EC 1.3.1.93). Catalysed by very-long-chain enoyl-CoA reductase: PODANSg6420.
- UDP-glucose <=> D-Glucose 1-phosphate. UTP + D-Glucose 1-phosphate <=> Diphosphate + UDP-glucose (R00289, EC 2.7.7.9). Catalysed by UTP--glucose-1-phosphate uridylyltransferase: PODANSg10020.
- UDP-glucose <=> Amylose. UDP-glucose + Amylose <=> UDP + Amylose (R00292, EC 2.4.1.11). Catalysed by glycogen synthase: PODANSg8987; glycogenin: PODANSg8384.
- D-Fructose <=> D-Fructose 6-phosphate. ATP + D-Fructose <=> ADP + D-Fructose 6-phosphate (R00760, EC 2.7.1.1). Catalysed by hexokinase: PODANSg09944, PODANSg3980.
- Sucrose <=> D-Fructose. Sucrose + H2O <=> D-Fructose + D-Glucose (R00801, EC 3.2.1.20). Catalysed by alpha-glucosidase: PODANSg09931, PODANSg1209, PODANSg7791.
- UDP-glucose <=> alpha,alpha'-Trehalose 6-phosphate. UDP-glucose + alpha-D-Glucose 6-phosphate <=> UDP + alpha,alpha'-Trehalose 6-phosphate (R02737, EC 2.4.1.15). Catalysed by trehalose 6-phosphate synthase: PODANSg1284; trehalose 6-phosphate synthase/phosphatase: PODANSg2270.
- alpha,alpha'-Trehalose 6-phosphate <=> alpha,alpha-Trehalose. alpha,alpha'-Trehalose 6-phosphate + H2O <=> alpha,alpha-Trehalose + Orthophosphate (R02778, EC 3.1.3.12). Catalysed by trehalose 6-phosphate synthase/phosphatase: PODANSg2270.
- (S)-3-Methyl-2-oxopentanoic acid + Enzyme N6-(lipoyl)lysine <=> [Dihydrolipoyllysine-residue (2-methylpropanoyl)transferase] S-(2-methylbutanoyl)dihydrolipoyllysine + CO2 (R04225, EC 1.2.4.4). Catalysed by 2-oxoisovalerate dehydrogenase E1 component subunit alpha: PODANSg3246; 2-oxoisovalerate dehydrogenase E1 component subunit beta: PODANSg2968.
- Prephytoene diphosphate <=> all-trans-Phytoene + Diphosphate (R07270, EC 2.5.1.32). Catalysed by 15-cis-phytoene synthase / lycopene beta-cyclase: PODANSg3995.
- Episterol + 2 Ferrocytochrome b5 + Oxygen + 2 H+ <=> 5,7,24(28)-Ergostatrienol + 2 Ferricytochrome b5 + 2 H2O (R07505). Catalysed by Delta7-sterol 5-desaturase: PODANSg5469.
- Enzyme N6-(dihydrolipoyl)lysine + NAD+ <=> Enzyme N6-(lipoyl)lysine + NADH + H+ (R07618, EC 1.8.1.4). Catalysed by dihydrolipoyl dehydrogenase: PODANSg9262.

Other genes on the map
- PODANSg1307: hypothetical protein [K01568; EC 4.1.1.1]
- PODANSg2335: hypothetical protein [K01568; EC 4.1.1.1]
- PODANSg9253: hypothetical protein [K01568; EC 4.1.1.1]
- PODANSg290: hypothetical protein [K20247; EC 4.4.1.36]
- PODANSg09826: hypothetical protein [K22337]

This pathway is Biosynthesis of secondary metabolites - Podospora anserina.
KEGG pathway pan01110

Modules complete in this genome
- Valine/isoleucine biosynthesis, pyruvate => valine / 2-oxobutanoate => isoleucine (M00019)
- Shikimate pathway, phosphoenolpyruvate + erythrose-4P => chorismate (M00022)
- Tryptophan biosynthesis, chorismate => tryptophan (M00023)
- C10-C20 isoprenoid biosynthesis, non-plant eukaryotes (M00367)
- Histidine biosynthesis, PRPP => histidine (M00026)
- Glyoxylate cycle (M00012)
- Ergocalciferol biosynthesis, FPP => ergosterol/ergocalciferol (M00102)
- Threonine biosynthesis, aspartate => homoserine => threonine (M00018)
- C5 isoprenoid biosynthesis, mevalonate pathway (M00095)
- Lycopene biosynthesis, geranylgeranyl-PP => lycopene (M00097)
- Leucine biosynthesis, 2-oxoisovalerate => 2-oxoisocaproate (M00432)
- Heme biosynthesis, animals and fungi, glycine => heme (M00868)
- Ferricrocin biosynthesis, ornithine => ferricrocin (M01070)
- Neurosporaxanthin biosynthesis, fungi, lycopene => neurosporaxanthin (M01042)
